One subsystem of 83332.12 (emmamglass/ProbioticsAndWomensHealth), a genome-scale metabolic model of Mycobacterium tuberculosis H37Rv: 14 reactions and 12 genes.
The model file names no subsystems; reactions are grouped by the subsystem or pathway that their identifiers have in BiGG, VMH, KEGG or MetaCyc, so a group may be only a fragment of its pathway.
Gene identifiers with a prefix, such as dbr:Deba_2768, appear to be sequence matches in KEGG and can belong to other species.

reaction | equation | compartment | EC | gene rule | PMID
10-Formyltetrahydrofolate:L-methionyl-tRNA N-formyltransferase | 10-Formyltetrahydrofolate + L-Methionyl-tRNA <=> N-Formylmethionyl-tRNA + H+ + Tetrahydrofolate | cytosol | 2.1.2.9 | dbr:Deba_2768 or ean:Eab7_1776 or mtu:Rv1406 | -
N2-Formyl-N1-(5-phospho-D-ribosyl)glycinamide formyltransferase | 2 H+ + Tetrahydrofolate + N-Formyl-GAR <=> 5-10-Methenyltetrahydrofolate + GAR + H2O | cytosol | 2.1.2.2 | mtn:ERDMAN_0429 or mtl:CCDC5180_0873 | -
Methenyltetrahydrofolate Cyclohydrolase | H+ + 10-Formyltetrahydrofolate <=> H2O + 5-10-Methenyltetrahydrofolate | cytosol | 3.5.4.9 | mtur:CFBS_3557 | -
Methylenetetrahydrofolate Dehydrogenase (Nadp+) | NADPH + 5-10-Methenyltetrahydrofolate <=> NADP + 5-10-Methylenetetrahydrofolate | cytosol | 1.5.1.5 | mtur:CFBS_3557 | -
5-Methyltetrahydrofolate:Nad+ Oxidoreductase | NADH + H+ + 5-10-Methylenetetrahydrofolate <=> NAD + 5-Methyltetrahydrofolate | cytosol | 1.5.1.20 | bbar:RHAL1_02630 | -
5,10-methylenetetrahydrofolate reductase (FADH)-(NADP) | NADPH + H+ + 5-10-Methylenetetrahydrofolate <=> NADP + 5-Methyltetrahydrofolate | cytosol | 1.5.1.20 | bbar:RHAL1_02630 | -
5,6,7,8-Tetrahydrofolate:Nadp+ Oxidoreductase | Folate + 2 NADPH + 2 H+ <=> 2 NADP + Tetrahydrofolate | cytosol | 1.5.1.3 | mtb:TBMG_01212 | -
5,6,7,8-tetrahydrofolate:NADP+ oxidoreductase | NADP + Tetrahydrofolate <=> NADPH + H+ + Dihydrofolate | cytosol | 1.5.1.3 | mtb:TBMG_01212 | -
Dihydrofolate:NAD+ oxidoreductase | NAD + Dihydrofolate <=> NADH + H+ + Folate | cytosol | 1.5.1.3 | mtb:TBMG_01212 | -
5,6,7,8-Tetrahydrofolate:NAD+ oxidoreductase | 2 NAD + Tetrahydrofolate <=> 2 NADH + 2 H+ + Folate | cytosol | 1.5.1.3 | mtb:TBMG_01212 | -
Dihydrofolate:NADP+ oxidoreductase | NADP + Dihydrofolate <=> NADPH + H+ + Folate | cytosol | 1.5.1.3 | mtb:TBMG_01212 | -
5,6,7,8-Tetrahydrofolate:NAD+ oxidoreductase | NADH + H+ + Dihydrofolate <=> NAD + Tetrahydrofolate | cytosol | 1.5.1.3 | mtb:TBMG_01212 | -
RXN-6321 | 5-Formyltetrahydrofolate + H+ => H2O + 5-10-Methenyltetrahydrofolate | cytosol | 2.1.2.10 | mte:CCDC5079_2046 or mmas:MYMAC_006077 | -
5-Formyltetrahydrofolate Cyclo-Ligase | ATP + 5-Formyltetrahydrofolate => ADP + Phosphate + 5-10-Methenyltetrahydrofolate | cytosol | 6.3.3.2 | mtn:ERDMAN_1103 or lpil:LIP_0154 | -

Subsystem: One carbon pool by folate